One subsystem of 1267754.3 (emmamglass/Bacterial_Pathogens_GENRE_Database), a genome-scale metabolic model of Corynebacterium urealyticum DSM 7111: 10 reactions and 10 genes.
The model file names no subsystems; reactions are grouped by the subsystem or pathway that their identifiers have in BiGG, VMH, KEGG or MetaCyc, so a group may be only a fragment of its pathway.
Identifiers like cur:cu1548 are KEGG genes, often of other species, which seem to stand in for this genome's matching genes.

- cis-2-Methyl-5-isopropylhexa-2,5-dienoyl-CoA + H2O <=> 3-Hydroxy-2,6-dimethyl-5-methylene-heptanoyl-CoA in the cytosol. cis-2-Methyl-5-isopropylhexa-2,5-dienoyl-CoA hydro-lyase (EC 4.2.1.17), encoded by cur:cu1548 or cua:CU7111_1534 or cua:CU7111_0549 or mjd:JDM601_4056 or cur:cu0178 or mcht:MCHIJ_42380.
- trans-2-Methyl-5-isopropylhexa-2,5-dienoyl-CoA + H2O <=> 3-Hydroxy-2,6-dimethyl-5-methylene-heptanoyl-CoA in the cytosol. trans-2-Methyl-5-isopropylhexa-2,5-dienoyl-CoA hydro-lyase (EC 4.2.1.17), encoded by cur:cu1548 or cua:CU7111_1534 or cua:CU7111_0549 or mjd:JDM601_4056 or cur:cu0178 or mcht:MCHIJ_42380.
- (4S,7R)-4-Isopropenyl-7-methyl-2-oxo-oxepanone + H2O => (3S)-6-Hydroxy-3-isopropenyl-heptanoate + H+ in the cytosol. 4-isopropenyl-7-methyloxepan-2-one lactonohydrolase (EC 3.1.1.83), encoded by cur:cu1816.
- (3S,6S)-6-Isopropenyl-3-methyl-2-oxo-oxepanone => (5S)-6-Hydroxy-5-isopropenyl-2-methylhexanoate in the cytosol. Monoterpene Epsilon-Lactone Hydrolase (EC 3.1.1.83), encoded by cur:cu1816.
- (4R,7R)-4-Isopropenyl-7-methyl-2-oxo-oxepanone => (3R)-6-Hydroxy-3-isopropenyl-heptanoate in the cytosol. Monoterpene Epsilon-Lactone Hydrolase (EC 3.1.1.83), encoded by cur:cu1816.
- (3S,6R)-6-Isopropenyl-3-methyl-2-oxo-oxepanone => (5R)-6-Hydroxy-5-isopropenyl-2-methylhexanoate in the cytosol. Isopropenylmethyloxepan-2-One Lactonohydrolase (EC 3.1.1.83), encoded by cur:cu1816.
- (+)-Limonene + NADPH + O2 + H+ => Limonene oxide + H2O + NADP in the cytosol. limonene,NADPH:oxygen oxidoreductase (EC 1.14.13.107), encoded by mthn:4412656_02907 or sphb:EP837_02941 or paut:Pdca_35290.
- Limonene + NADH + O2 + H+ => (4S)-Limonene-1,2-epoxide + H2O + NAD in the cytosol. (S)-limonene,NADH:oxygen oxidoreductase (EC 1.14.13.107), encoded by mthn:4412656_02907 or sphb:EP837_02941 or paut:Pdca_35290.
- NADH + O2 + H+ + (+)-Limonene => H2O + NAD + Limonene oxide in the cytosol. Limonene 1,2-Monooxygenase (EC 1.14.13.107), encoded by mthn:4412656_02907 or sphb:EP837_02941 or paut:Pdca_35290.
- NADPH + O2 + H+ + Limonene => H2O + NADP + (4S)-Limonene-1,2-epoxide in the cytosol. (S)-limonene,NADPH:oxygen oxidoreductase (EC 1.14.13.107), encoded by mthn:4412656_02907 or sphb:EP837_02941 or paut:Pdca_35290.

Subsystem: Limonene and pinene degradation